AGORA2 Escherichia coli 1 2741: Squalene and cholesterol synthesis
Organism: Escherichia coli 1 2741
4 reactions and 7 genes.

1. Diphosphomevalonate Decarboxylase, Cytosol
   (R)-5-Diphosphomevalonate + ATP → ADP + CO2 + Isopentenyl diphosphate + phosphate  (cytosol)
   Genes: WP_000137657.1

2. Isopentenyl-Diphosphate D-Isomerase, EC 5.3.3.2
   Isopentenyl diphosphate ⇌ Dimethylallyl diphosphate  (cytosol)
   Genes: EC12741_RS01525 or WP_001192810.1

3. (2E,6E)-farnesyl-diphosphate diphosphate-lyase(alpha-farnesene-forming)
   Farnesyl diphosphate ⇌ alpha-Farnesene + Diphosphate  (cytosol)
   Genes: WP_001354795.1 or EC12741_RS17070

4. Mevalonate Kinase (ATP) Cytosol
   ATP + (R)-mevalonate → (R)-5-phosphonatomevalonate(3-) + ADP + H+  (cytosol)
   Genes: EC12741_RS17170 or WP_001219294.1